One subsystem of Path2Models BMID000000142679, a genome-scale metabolic model of Desulfomonile tiedjei (strain ATCC 49306 / DSM 6799 / DCB-1): 3 reactions and 15 genes.
The model assigns no subsystems; reactions are grouped by the KEGG pathway of their KEGG reaction, so a group may be only a fragment of its pathway. Arrows are two-way because the pipeline did not curate directions.

reaction | equation | compartment | EC | gene rule | PMID
Acetyl-CoA:acetyl-CoA C-acetyltransferase | CoA + acetoacetyl-CoA(4-) <-> 2 acetyl-CoA(4-) | intracellular | 2.3.1.16, 2.3.1.9 | Desti_0807 or Desti_1477 or Desti_1637 or Desti_1764 or Desti_2138 or Desti_2159 or Desti_2250 or Desti_2452 or Desti_3732 or Desti_5039 or Desti_5425 or Desti_5426 or Desti_5428 | -
(S)-3-hydroxy-3-methylglutaryl-CoA acetoacetate-lyase (acetyl-CoA-forming) | acetoacetate + acetyl-CoA(4-) <-> (3S)-3-hydroxy-3-methylglutaryl-CoA(5-) | intracellular | 4.1.3.4 | Desti_3304 | -
(R)-3-Hydroxybutanoate:NAD+ oxidoreductase | (R)-3-hydroxybutanoate + NAD(+) <-> H(+) + NADH(2-) + acetoacetate | intracellular | 1.1.1.30 | Desti_4651 | -

Subsystem: Synthesis and degradation of ketone bodies